# Biosynthesis of cofactors - Mycobacterium paraintracellulare (part 2 of 2)
KEGG pathway mir01240
Organism: Mycobacterium paraintracellulare (Prokaryotes > Bacteria > Actinomycetota > Mycobacterium)
Genes are placed on KEGG's reference pathway by orthology. The organism may not use every step.

[Menaquinone biosynthesis, chorismate (+ polyprenyl-PP) => menaquinol (module M00116, partly present)]
Step 5: 2-Succinylbenzoate => 2-Succinylbenzoyl-CoA. ATP + 2-Succinylbenzoate + CoA <=> AMP + Diphosphate + 2-Succinylbenzoyl-CoA (R04030, EC 6.2.1.26). Catalysed by o-succinylbenzoate---CoA ligase: OCQ_46000.
Step 6: 2-Succinylbenzoyl-CoA => 1,4-Dihydroxy-2-naphthoyl-CoA. 2-Succinylbenzoyl-CoA <=> 1,4-Dihydroxy-2-naphthoyl-CoA + H2O (R07263, EC 4.1.3.36). Catalysed by naphthoate synthase: OCQ_45940.
Step 7: 1,4-Dihydroxy-2-naphthoyl-CoA => 1,4-Dihydroxy-2-naphthoate. 1,4-Dihydroxy-2-naphthoyl-CoA + H2O <=> 1,4-Dihydroxy-2-naphthoate + CoA (R07262, EC 3.1.2.28). Catalysed by 1,4-dihydroxy-2-naphthoyl-CoA hydrolase: OCQ_25540.
Step 8: 1,4-Dihydroxy-2-naphthoate + all-trans-Polyprenyl diphosphate => Demethylmenaquinol. all-trans-Polyprenyl diphosphate + 1,4-Dihydroxy-2-naphthoate <=> Demethylmenaquinol + Diphosphate + CO2 (R10757, EC 2.5.1.74). Catalysed by 1,4-dihydroxy-2-naphthoate polyprenyltransferase: OCQ_46090.
Step 9: Demethylmenaquinol => Menaquinol. Demethylmenaquinol + S-Adenosyl-L-methionine <=> Menaquinol + S-Adenosyl-L-homocysteine (R09736, EC 2.1.1.163). Catalysed by demethylmenaquinone methyltransferase / 2-methoxy-6-polyprenyl-1,4-benzoquinol methylase: OCQ_45820.

[Tetrahydrofolate biosynthesis, mediated by ribA and trpF, GTP => THF (module M00840, partly present)]
Step 1: GTP => 2,5-Diamino-6-(5-phospho-D-ribosylamino)pyrimidin-4(3H)-one. Reaction R00425 (OCQ_33260), as in step 1 of module M00125.
Step 2: 2,5-Diamino-6-(5-phospho-D-ribosylamino)pyrimidin-4(3H)-one => Dihydroneopterin phosphate. Reaction R11072. No gene is listed for this step.
Step 3: Dihydroneopterin phosphate => 7,8-Dihydroneopterin. Reaction R04621. No gene is listed for this step.
Step 4: 7,8-Dihydroneopterin => 6-(Hydroxymethyl)-7,8-dihydropterin. 7,8-Dihydroneopterin <=> Glycolaldehyde + 6-(Hydroxymethyl)-7,8-dihydropterin (R03504, EC 4.1.2.25). Catalysed by 7,8-dihydroneopterin aldolase/epimerase/oxygenase: OCQ_04750.
Step 5: 6-(Hydroxymethyl)-7,8-dihydropterin => 6-Hydroxymethyl-7,8-dihydropterin diphosphate. ATP + 6-(Hydroxymethyl)-7,8-dihydropterin <=> AMP + 6-Hydroxymethyl-7,8-dihydropterin diphosphate (R03503, EC 2.7.6.3). Catalysed by 2-amino-4-hydroxy-6-hydroxymethyldihydropteridine diphosphokinase: OCQ_04760.
Step 6: From the product of step 4: 6-(Hydroxymethyl)-7,8-dihydropterin => Dihydropteroate. 6-(Hydroxymethyl)-7,8-dihydropterin + 4-Aminobenzoate <=> Dihydropteroate + H2O (R03066, EC 2.5.1.15). Catalysed by dihydropteroate synthase: OCQ_04740.
Step 7: From the product of step 5: 6-Hydroxymethyl-7,8-dihydropterin diphosphate => Dihydropteroate. 6-Hydroxymethyl-7,8-dihydropterin diphosphate + 4-Aminobenzoate <=> Diphosphate + Dihydropteroate (R03067, EC 2.5.1.15). Catalysed by dihydropteroate synthase: OCQ_04740.
Step 8: Dihydropteroate => Dihydrofolate. ATP + Dihydropteroate + L-Glutamate <=> ADP + Orthophosphate + Dihydrofolate (R02237, EC 6.3.2.12, 6.3.2.17). Catalysed by dihydrofolate synthase / folylpolyglutamate synthase: OCQ_15480.
Step 9: Dihydrofolate <=> Tetrahydrofolate. Tetrahydrofolate + NAD+ <=> Dihydrofolate + NADH + H+ (R00936, EC 1.5.1.3). Catalysed by dihydrofolate reductase: OCQ_35980. Alternatively: Tetrahydrofolate + NADP+ <=> Dihydrofolate + NADPH + H+ (R00939, EC 1.5.1.3). Catalysed by dihydrofolate reductase: OCQ_35980.

[De novo pyrimidine biosynthesis, glutamine (+ PRPP) => UMP (module M00051, partly present)]
Step 1: L-Glutamine => Carbamoyl phosphate. 2 ATP + L-Glutamine + HCO3- + H2O <=> 2 ADP + Orthophosphate + L-Glutamate + Carbamoyl phosphate (R00575, EC 6.3.5.5). Catalysed by carbamoyl-phosphate synthase large subunit: OCQ_33480; carbamoyl-phosphate synthase small subunit: OCQ_33490.
Step 2: Carbamoyl phosphate => N-Carbamoyl-L-aspartate. Carbamoyl phosphate + L-Aspartate <=> Orthophosphate + N-Carbamoyl-L-aspartate (R01397, EC 2.1.3.2). Catalysed by aspartate carbamoyltransferase catalytic subunit: OCQ_33520.
Step 3: N-Carbamoyl-L-aspartate => (S)-Dihydroorotate. (S)-Dihydroorotate + H2O <=> N-Carbamoyl-L-aspartate (R01993, EC 3.5.2.3). Catalysed by dihydroorotase: OCQ_33510.
Step 4: (S)-Dihydroorotate => Orotate. (S)-Dihydroorotate + Quinone <=> Orotate + Hydroquinone (R01868, EC 1.3.5.2). Catalysed by dihydroorotate dehydrogenase: OCQ_22080.
Step 5: Orotate + 5-Phospho-alpha-D-ribose 1-diphosphate => Orotidine 5'-phosphate. Orotidine 5'-phosphate + Diphosphate <=> Orotate + 5-Phospho-alpha-D-ribose 1-diphosphate (R01870, EC 2.4.2.10). Catalysed by orotate phosphoribosyltransferase: OCQ_48030.
Step 6: Orotidine 5'-phosphate => UMP. Orotidine 5'-phosphate <=> UMP + CO2 (R00965, EC 4.1.1.23). Catalysed by orotidine-5'-phosphate decarboxylase: OCQ_33470.

[Thiamine biosynthesis, prokaryotes, AIR (+ DXP/glycine) => TMP/TPP (module M00895, partly present)]
Step 1: Sulfur-carrier protein => Adenylyl-[sulfur-carrier protein]. Reaction R07459. No gene is listed for this step.
Step 2: Adenylyl-[sulfur-carrier protein] => Thiocarboxy-[sulfur-carrier protein]. Reaction R07461. No gene is listed for this step.
Step 3: New starting compound: Glycine => Iminoglycine. Glycine + Oxygen <=> Iminoglycine + Hydrogen peroxide (R07463, EC 1.4.3.19). Catalysed by glycine oxidase: OCQ_47640.
Step 4: 1-Deoxy-D-xylulose 5-phosphate + Iminoglycine + Thiocarboxy-[sulfur-carrier protein] => 2-[(2R,5Z)-2-Carboxy-4-methylthiazol-5(2H)-ylidene]ethyl phosphate. 1-Deoxy-D-xylulose 5-phosphate + Iminoglycine + Thiocarboxy-[sulfur-carrier protein] <=> 2-[(2R,5Z)-2-Carboxy-4-methylthiazol-5(2H)-ylidene]ethyl phosphate + Sulfur-carrier protein + 2 H2O (R10247, EC 2.8.1.10). Catalysed by thiazole synthase: OCQ_47620.
Step 5: 2-[(2R,5Z)-2-Carboxy-4-methylthiazol-5(2H)-ylidene]ethyl phosphate => 2-(2-Carboxy-4-methylthiazol-5-yl)ethyl phosphate. Reaction R09977. No gene is listed for this step.
Step 6: New starting compound: Aminoimidazole ribotide => 4-Amino-2-methyl-5-(phosphooxymethyl)pyrimidine. Aminoimidazole ribotide + S-Adenosyl-L-methionine <=> 4-Amino-2-methyl-5-(phosphooxymethyl)pyrimidine + 5'-Deoxyadenosine + L-Methionine + Formate + CO (R03472, EC 4.1.99.17). Catalysed by phosphomethylpyrimidine synthase: OCQ_47400.
Step 7: 4-Amino-2-methyl-5-(phosphooxymethyl)pyrimidine => 4-Amino-5-hydroxymethyl-2-methylpyrimidine diphosphate. ATP + 4-Amino-2-methyl-5-(phosphooxymethyl)pyrimidine <=> ADP + 4-Amino-5-hydroxymethyl-2-methylpyrimidine diphosphate (R04509, EC 2.7.4.7). Catalysed by hydroxymethylpyrimidine/phosphomethylpyrimidine kinase: OCQ_47410.
Step 8: 4-Amino-5-hydroxymethyl-2-methylpyrimidine diphosphate + 2-(2-Carboxy-4-methylthiazol-5-yl)ethyl phosphate => Thiamin monophosphate. 4-Amino-5-hydroxymethyl-2-methylpyrimidine diphosphate + 2-(2-Carboxy-4-methylthiazol-5-yl)ethyl phosphate <=> Thiamin monophosphate + Diphosphate + CO2 (R10712, EC 2.5.1.3). Catalysed by thiamine-phosphate pyrophosphorylase: OCQ_47650.
Step 9: Thiamin monophosphate => Thiamin diphosphate. ATP + Thiamin monophosphate <=> ADP + Thiamin diphosphate (R00617, EC 2.7.4.16). Catalysed by thiamine-monophosphate kinase: OCQ_37680.

[Molybdenum cofactor biosynthesis, GTP => molybdenum cofactor (module M00880, partly present)]
Step 1: GTP => (8S)-3',8-Cyclo-7,8-dihydroguanosine 5'-triphosphate. GTP + S-Adenosyl-L-methionine + Reduced acceptor <=> (8S)-3',8-Cyclo-7,8-dihydroguanosine 5'-triphosphate + 5'-Deoxyadenosine + L-Methionine + Acceptor (R09394, EC 4.1.99.22). Catalysed by GTP 3',8-cyclase: OCQ_08810.
Step 2: (8S)-3',8-Cyclo-7,8-dihydroguanosine 5'-triphosphate => Precursor Z. (8S)-3',8-Cyclo-7,8-dihydroguanosine 5'-triphosphate + H2O <=> Precursor Z + Diphosphate (R11372, EC 4.6.1.17). Catalysed by cyclic pyranopterin monophosphate synthase: OCQ_08760.
Step 3: Precursor Z => Molybdopterin. Precursor Z + 2 Thiocarboxy-[sulfur-carrier protein] <=> Molybdopterin + 2 Sulfur-carrier protein (R09395, EC 2.8.1.12). Catalysed by molybdopterin synthase catalytic subunit: OCQ_08780.
Step 4: Molybdopterin => Adenylated molybdopterin. Reaction R09726. No gene is listed for this step.
Step 5: Adenylated molybdopterin => Molybdoenzyme molybdenum cofactor. Adenylated molybdopterin + Molybdate <=> Molybdoenzyme molybdenum cofactor + AMP + H2O (R09735, EC 2.10.1.1). Catalysed by molybdopterin molybdotransferase: OCQ_09860, OCQ_47170.

[C1-unit interconversion, prokaryotes (module M00140, partly present)]
Step 1: Tetrahydrofolate => 5,10-Methylenetetrahydrofolate. 5,10-Methylenetetrahydrofolate + Glycine + H2O <=> Tetrahydrofolate + L-Serine (R00945, EC 2.1.2.1). Catalysed by glycine hydroxymethyltransferase: OCQ_11220.
Step 2: 5,10-Methylenetetrahydrofolate <=> 5,10-Methenyltetrahydrofolate. 5,10-Methylenetetrahydrofolate + NADP+ <=> 5,10-Methenyltetrahydrofolate + NADPH (R01220, EC 1.5.1.5). Catalysed by methylenetetrahydrofolate dehydrogenase (NADP+) / methenyltetrahydrofolate cyclohydrolase: OCQ_43150.
Step 3: 5,10-Methenyltetrahydrofolate <=> 10-Formyltetrahydrofolate. 5,10-Methenyltetrahydrofolate + H2O <=> 10-Formyltetrahydrofolate + H+ (R01655, EC 3.5.4.9). Catalysed by methylenetetrahydrofolate dehydrogenase (NADP+) / methenyltetrahydrofolate cyclohydrolase: OCQ_43150.
Step 4: 10-Formyltetrahydrofolate => Tetrahydrofolate. Reaction R00943. No gene is listed for this step.

[Further reactions]
- Cobalt-sirohydrochlorin => Cobalt-factor III. Cobalt-sirohydrochlorin + S-Adenosyl-L-methionine <=> Cobalt-factor III + S-Adenosyl-L-homocysteine (R05808, EC 2.1.1.151). Catalysed by precorrin-2 C20-methyltransferase / precorrin-3B C17-methyltransferase: OCQ_22800.
- Cobalt-precorrin 4 => Cobalt-precorrin 5A. Cobalt-precorrin 4 + S-Adenosyl-L-methionine <=> Cobalt-precorrin 5A + S-Adenosyl-L-homocysteine (R05810, EC 2.1.1.271). Catalysed by precorrin-4/cobalt-precorrin-4 C11-methyltransferase: OCQ_22760.
- Cobalt-precorrin 6 => Cobalt-dihydro-precorrin 6. Cobalt-precorrin 6 + NADH + H+ <=> Cobalt-dihydro-precorrin 6 + NAD+ (R05812, EC 1.3.1.106). Catalysed by precorrin-6A/cobalt-precorrin-6A reductase: OCQ_22770.
- Cobalt-dihydro-precorrin 6 => Cobalt-precorrin 7. Cobalt-dihydro-precorrin 6 + S-Adenosyl-L-methionine <=> Cobalt-precorrin 7 + S-Adenosyl-L-homocysteine + CO2 (R07774, EC 2.1.1.196). Catalysed by precorrin-6B C5,15-methyltransferase / cobalt-precorrin-6B C5,C15-methyltransferase: OCQ_22750.
- Cobalt-precorrin 7 => Cobalt-precorrin 8. Cobalt-precorrin 7 + S-Adenosyl-L-methionine <=> Cobalt-precorrin 8 + S-Adenosyl-L-homocysteine (R07775, EC 2.1.1.289). Catalysed by precorrin-6B C5,15-methyltransferase / cobalt-precorrin-6B C5,C15-methyltransferase: OCQ_22750.
- Cobalt-precorrin 8 <=> Cobyrinate (R05814, EC 5.4.99.60). Catalysed by precorrin-8X/cobalt-precorrin-8 methylmutase: OCQ_22810.
- Cobyrinate => Cob(II)yrinate a,c diamide. Cobyrinate + 2 L-Glutamine + 2 ATP + 2 H2O <=> Cob(II)yrinate a,c diamide + 2 L-Glutamate + 2 ADP + 2 Orthophosphate (R05815, EC 6.3.5.11). Catalysed by cobyrinic acid a,c-diamide synthase: OCQ_36520.
- 3-Ketoglutaryl-[acp] methyl ester => 3-Hydroxyglutaryl-[acp] methyl ester. 3-Ketoglutaryl-[acp] methyl ester + NADPH + H+ <=> 3-Hydroxyglutaryl-[acp] methyl ester + NADP+ (R10116, EC 1.1.1.100). Catalysed by 3-oxoacyl-[acyl-carrier protein] reductase: OCQ_07730, OCQ_14020, OCQ_14200, OCQ_16430, OCQ_17410, OCQ_17580, OCQ_17600, OCQ_17850, OCQ_17860, OCQ_27220, OCQ_29340, OCQ_41480, OCQ_41800, OCQ_49280, OCQ_51800, OCQ_51930.
- 3-Ketopimeloyl-[acp] methyl ester => 3-Hydroxypimeloyl-[acp] methyl ester. 3-Ketopimeloyl-[acp] methyl ester + NADPH + H+ <=> 3-Hydroxypimeloyl-[acp] methyl ester + NADP+ (R10120, EC 1.1.1.100). Catalysed by 3-oxoacyl-[acyl-carrier protein] reductase: OCQ_07730, OCQ_14020, OCQ_14200, OCQ_16430, OCQ_17410, OCQ_17580, OCQ_17600, OCQ_17850, OCQ_17860, OCQ_27220, OCQ_29340, OCQ_41480, OCQ_41800, OCQ_49280, OCQ_51800, OCQ_51930.
- 4-Hydroxy-3-polyprenylbenzoate => 2-Polyprenylphenol. 2-Polyprenylphenol + CO2 <=> 4-Hydroxy-3-polyprenylbenzoate (R04985, EC 4.1.1.98). Catalysed by flavin prenyltransferase: OCQ_40920.
- 2-Methoxy-6-all-trans-polyprenyl-1,4-benzoquinol => 5-Methoxy-2-methyl-3-(all-trans-polyprenyl)benzene-1,4-diol. S-Adenosyl-L-methionine + 2-Methoxy-6-all-trans-polyprenyl-1,4-benzoquinol <=> S-Adenosyl-L-homocysteine + 5-Methoxy-2-methyl-3-(all-trans-polyprenyl)benzene-1,4-diol (R09737, EC 2.1.1.201). Catalysed by demethylmenaquinone methyltransferase / 2-methoxy-6-polyprenyl-1,4-benzoquinol methylase: OCQ_45820.
- D-Fructose 6-phosphate => D-Mannose 6-phosphate. D-Mannose 6-phosphate <=> D-Fructose 6-phosphate (R00772, EC 5.3.1.8). Catalysed by mannose-6-phosphate isomerase: OCQ_42040.
- D-Mannose 1-phosphate => GDP-mannose. GTP + D-Mannose 1-phosphate <=> Diphosphate + GDP-mannose (R00885, EC 2.7.7.13). Catalysed by mannose-1-phosphate guanylyltransferase: OCQ_42140.
- D-Glucose 1-phosphate => UDP-glucose. UTP + D-Glucose 1-phosphate <=> Diphosphate + UDP-glucose (R00289, EC 2.7.7.9). Catalysed by UTP--glucose-1-phosphate uridylyltransferase: OCQ_09850.
- UDP-glucose => UDP-glucuronate. UDP-glucose + H2O + 2 NAD+ <=> UDP-glucuronate + 2 NADH + 2 H+ (R00286, EC 1.1.1.22). Catalysed by UDPglucose 6-dehydrogenase: OCQ_48330.
- 2-Oxo-3-hydroxy-4-phosphobutanoate <=> O-Phospho-4-hydroxy-L-threonine. O-Phospho-4-hydroxy-L-threonine + 2-Oxoglutarate <=> 2-Oxo-3-hydroxy-4-phosphobutanoate + L-Glutamate (R05085, EC 2.6.1.52). Catalysed by phosphoserine aminotransferase: OCQ_08960.
- Pyridoxine phosphate => Pyridoxal phosphate. Pyridoxine phosphate + Oxygen <=> Hydrogen peroxide + Pyridoxal phosphate (R00278, EC 1.4.3.5). Catalysed by pyridoxamine 5'-phosphate oxidase: OCQ_09010.
- (2S)-2-Phospholactate => (2S)-Lactyl-2-diphospho-5'-guanosine. (2S)-2-Phospholactate + GTP <=> (2S)-Lactyl-2-diphospho-5'-guanosine + Diphosphate (R09397, EC 2.7.7.68). Catalysed by 2-phospho-L-lactate/phosphoenolpyruvate guanylyltransferase: OCQ_37720.
- (2S)-Lactyl-2-diphospho-5'-guanosine + 7,8-Didemethyl-8-hydroxy-5-deazariboflavin => Coenzyme F420-0. 7,8-Didemethyl-8-hydroxy-5-deazariboflavin + (2S)-Lactyl-2-diphospho-5'-guanosine <=> Coenzyme F420-0 + GMP (R09398, EC 2.7.8.28). Catalysed by LPPG:FO 2-phospho-L-lactate transferase: OCQ_42100.
- 3-Aminopropanal => beta-Alanine. 3-Aminopropanal + NAD+ + H2O <=> beta-Alanine + NADH + H+ (R00904, EC 1.2.1.3). Catalysed by aldehyde dehydrogenase (NAD+): OCQ_06200, OCQ_08280, OCQ_11820, OCQ_12480, OCQ_14770, OCQ_16620, OCQ_17710, OCQ_20420, OCQ_28090, OCQ_28270, OCQ_29170, OCQ_35100, OCQ_49670, OCQ_50730, OCQ_51300.
- 8-Amino-7-(carboxyamino)nonanoate => Dethiobiotin. 8-Amino-7-(carboxyamino)nonanoate + ATP <=> Dethiobiotin + ADP + Orthophosphate (R12934, EC 6.3.3.3). Catalysed by dethiobiotin synthetase: OCQ_31140.
- L-Glutamate => gamma-L-Glutamyl-L-cysteine. ATP + L-Glutamate + L-Cysteine <=> ADP + Orthophosphate + gamma-L-Glutamyl-L-cysteine (R00894, EC 6.3.2.2). Catalysed by glutamate---cysteine ligase: OCQ_03540.
- D-Ribose 5-phosphate + D-Glyceraldehyde 3-phosphate + L-Glutamine => Pyridoxal phosphate. D-Ribose 5-phosphate + D-Glyceraldehyde 3-phosphate + L-Glutamine <=> Pyridoxal phosphate + L-Glutamate + 3 H2O + Orthophosphate (R10089, EC 4.3.3.6). Catalysed by pyridoxal 5'-phosphate synthase pdxS subunit: OCQ_34360; pyridoxal 5'-phosphate synthase pdxT subunit: OCQ_34340.
- Chorismate => 4-Amino-4-deoxychorismate. Chorismate + L-Glutamine <=> 4-Amino-4-deoxychorismate + L-Glutamate (R01716, EC 2.6.1.85). Catalysed by para-aminobenzoate synthetase component II: OCQ_00150; para-aminobenzoate synthetase component I: OCQ_10100.
- 4-Amino-4-deoxychorismate => 4-Aminobenzoate. 4-Amino-4-deoxychorismate <=> 4-Aminobenzoate + Pyruvate (R05553, EC 4.1.3.38). Catalysed by 4-amino-4-deoxychorismate lyase: OCQ_06730.
- Phylloquinone => Phylloquinol. Phylloquinone + NADH + H+ <=> Phylloquinol + NAD+ (R03816, EC 1.6.5.2). Catalysed by NAD(P)H dehydrogenase (quinone): OCQ_37880.
- Heme => Heme O. Heme + H2O + trans,trans-Farnesyl diphosphate <=> Heme O + Diphosphate (R07411, EC 2.5.1.141). Catalysed by heme o synthase: OCQ_32880.
- Heme O => Heme A. Heme O + H2O + 2 Acceptor <=> Heme A + 2 Reduced acceptor (R07412, EC 1.17.99.9). Catalysed by heme a synthase: OCQ_32850.
- GTP => 7,8-Dihydroneopterin 3'-triphosphate. GTP + H2O <=> 7,8-Dihydroneopterin 3'-triphosphate + Formate (R00424, EC 3.5.4.16). Catalysed by GTP cyclohydrolase IA: OCQ_04730.
- 4-Methyl-5-(2-phosphooxyethyl)thiazole + 4-Amino-5-hydroxymethyl-2-methylpyrimidine diphosphate => Thiamin monophosphate. 4-Amino-5-hydroxymethyl-2-methylpyrimidine diphosphate + 4-Methyl-5-(2-phosphooxyethyl)thiazole <=> Diphosphate + Thiamin monophosphate (R03223, EC 2.5.1.3). Catalysed by thiamine-phosphate pyrophosphorylase: OCQ_47650.
- Menaquinone => Menaquinol. Menaquinone + H+ + NADH <=> Menaquinol + NAD+ (R02964, EC 1.6.5.2). Catalysed by NAD(P)H dehydrogenase (quinone): OCQ_37880.
- NAD+ => NADP+. ATP + NAD+ <=> ADP + NADP+ (R00104, EC 2.7.1.23). Catalysed by NAD+ kinase: OCQ_29850.
- Dihydrofolate <=> Folate. Dihydrofolate + NAD+ <=> Folate + NADH + H+ (R02235, EC 1.5.1.3). Catalysed by dihydrofolate reductase: OCQ_35980.
- Folate => Tetrahydrofolate. Tetrahydrofolate + 2 NAD+ <=> Folate + 2 NADH + 2 H+ (R00937, EC 1.5.1.3). Catalysed by dihydrofolate reductase: OCQ_35980.
- Tetrahydrofolate <=> THF-L-glutamate. ATP + Tetrahydrofolate + L-Glutamate <=> ADP + Orthophosphate + THF-L-glutamate (R00942, EC 6.3.2.17). Catalysed by dihydrofolate synthase / folylpolyglutamate synthase: OCQ_15480.
- Folate => Tetrahydrofolate. Tetrahydrofolate + 2 NADP+ <=> Folate + 2 NADPH + 2 H+ (R00940, EC 1.5.1.3). Catalysed by dihydrofolate reductase: OCQ_35980.
- Dihydrofolate <=> Folate. Dihydrofolate + NADP+ <=> Folate + NADPH + H+ (R02236, EC 1.5.1.3). Catalysed by dihydrofolate reductase: OCQ_35980.
- UDP-glucuronate <=> UDP-D-galacturonate (R01385, EC 5.1.3.6). Catalysed by UDP-glucuronate 4-epimerase: OCQ_08020.
- 4-Amino-5-hydroxymethyl-2-methylpyrimidine => 4-Amino-2-methyl-5-(phosphooxymethyl)pyrimidine. ATP + 4-Amino-5-hydroxymethyl-2-methylpyrimidine <=> ADP + 4-Amino-2-methyl-5-(phosphooxymethyl)pyrimidine (R03471, EC 2.7.1.49). Catalysed by hydroxymethylpyrimidine/phosphomethylpyrimidine kinase: OCQ_47410.
- Enzyme N6-(dihydrolipoyl)lysine <=> Enzyme N6-(lipoyl)lysine. Enzyme N6-(dihydrolipoyl)lysine + NAD+ <=> Enzyme N6-(lipoyl)lysine + NADH + H+ (R07618, EC 1.8.1.4). Catalysed by dihydrolipoyl dehydrogenase: OCQ_46880.
- L-Methionine => S-Adenosyl-L-methionine. Orthophosphate + Diphosphate + S-Adenosyl-L-methionine <=> ATP + L-Methionine + H2O (R00177, EC 2.5.1.6). Catalysed by S-adenosylmethionine synthetase: OCQ_33410.
- Nicotinamide => Nicotinate. Nicotinamide + H2O <=> Nicotinate + Ammonia (R01268, EC 3.5.1.19). Catalysed by nicotinamidase/pyrazinamidase: OCQ_23280.
- Nicotinate => Nicotinate D-ribonucleotide. Nicotinate D-ribonucleotide + Diphosphate + ADP + Orthophosphate <=> Nicotinate + 5-Phospho-alpha-D-ribose 1-diphosphate + ATP + H2O + H+ (R01724, EC 6.3.4.21). Catalysed by nicotinate phosphoribosyltransferase: OCQ_13820.
- Cob(I)alamin => Cobamide coenzyme. ATP + Cob(I)alamin <=> Triphosphate + Cobamide coenzyme (R01492, EC 2.5.1.17). Catalysed by cob(I)alamin adenosyltransferase: OCQ_13600; cob(I)alamin adenosyltransferase: OCQ_36530.
- L-Cysteine => [Enzyme]-S-sulfanylcysteine. [Enzyme]-cysteine + L-Cysteine <=> [Enzyme]-S-sulfanylcysteine + L-Alanine (R07460, EC 2.8.1.7). Catalysed by cysteine desulfurase: OCQ_38140.
- Reduced FMN => Dimethylbenzimidazole. Reduced FMN + Oxygen <=> Dimethylbenzimidazole + D-Erythrose 4-phosphate + H2O (R09083, EC 1.13.11.79). Catalysed by 5,6-dimethylbenzimidazole synthase: OCQ_48670.
- 7,8-Dihydrobiopterin => Tetrahydrobiopterin. Tetrahydrobiopterin + NADP+ <=> 7,8-Dihydrobiopterin + NADPH + H+ (R11765, EC 1.5.1.3). Catalysed by dihydrofolate reductase: OCQ_35980.
- THF-polyglutamate <=> THF-polyglutamate. ATP + THF-polyglutamate(n) + L-Glutamate <=> ADP + Orthophosphate + THF-polyglutamate(n+1) (R04241, EC 6.3.2.17). Catalysed by dihydrofolate synthase / folylpolyglutamate synthase: OCQ_15480.

[Modules complete in this genome]
- Adenine ribonucleotide biosynthesis, IMP => ADP,ATP (M00049)
- Pyrimidine ribonucleotide biosynthesis, UMP => UDP/UTP,CDP/CTP (M00052)
- NAD biosynthesis, aspartate => quinolinate => NAD (M00115)
- Pantothenate biosynthesis, valine/L-aspartate => pantothenate (M00119)
- Coenzyme A biosynthesis, pantothenate => CoA (M00120)
- Cobalamin biosynthesis, cobyrinate a,c-diamide => cobalamin (M00122)
- Biotin biosynthesis, pimeloyl-ACP/CoA => biotin (M00123)
- Siroheme biosynthesis, glutamyl-tRNA => siroheme (M00846)
- Lipoic acid biosynthesis, plants and bacteria, octanoyl-ACP => dihydrolipoyl-E2/H (M00881)
- Heme biosynthesis, bacteria, glutamyl-tRNA => coproporphyrin III => heme (M00926)
- Pyridoxal phosphate biosynthesis, R5P + glyceraldehyde-3P + glutamine => pyridoxal-P (M00916)
